SRR22360833_bin.5 (ParkinsonLab/Chicken_microbiome): (S)-lactate fermentation to propanoate, acetate and hydrogen
Organism: an organism or community that the file does not name
4 reactions and 3 genes.
The model file names no subsystems; reactions are grouped by the subsystem or pathway that their identifiers have in BiGG, VMH, KEGG or MetaCyc, so a group may be only a fragment of its pathway.

1. Acetyl-CoA:formate C-acetyltransferase, EC 2.3.1.54
   CoA + Pyruvate → Acetyl-CoA + Formate  (cytosol)
   Genes: k141_94443_4556_2328
   KEGG R00212; MetaNetX MNXR102514

2. acetyl-CoA:phosphate acetyltransferase, EC 2.3.1.8
   Acetyl-CoA + Phosphate ⇌ CoA + Acetylphosphate  (cytosol)
   Genes: k141_145482_2463_1507
   KEGG R00230; MetaNetX MNXR103319

3. ATP:acetate phosphotransferase, EC 2.7.2.1
   ATP + Acetate ⇌ Acetylphosphate + ADP  (cytosol)
   Genes: k141_145482_1494_304
   KEGG R00315; MetaNetX MNXR95269

4. propanoyl-CoA:formate C-propanoyltransferase, EC 2.3.1.54
   CoA + 2-Oxobutyrate → Formate + Propionyl-CoA  (cytosol)
   Genes: k141_94443_4556_2328
   KEGG R06987; MetaNetX MNXR102135

Genes: k141_94443_4556_2328, k141_145482_2463_1507, k141_145482_1494_304